Histidine metabolism in an organism that the file does not name
Subsystem of Eubacterium_rectale (ChildrenGutMicrobialGEMs), a genome-scale metabolic model of an organism that the file does not name. It holds 10 reactions.

1. L-Histidinol-phosphate phosphohydrolase (rxn02160), EC 3.1.3.15
   H2O + L-histidinol-phosphate => H+ + Phosphate + L-Histidinol  (cytosol)

2. L-Histidinol:NAD+ oxidoreductase (rxn02159), EC 1.1.1.23
   NAD + L-Histidinol <=> H+ + NADH + L-Histidinal  (cytosol)

3. L-Histidinal:NAD+ oxidoreductase (rxn00863), EC 1.1.1.23
   H2O + NAD + L-Histidinal => 2 H+ + NADH + L-Histidine  (cytosol)

4. 5-Amino-2-oxopentanoate:2-oxoglutarate aminotransferase (rxn02320), EC 2.6.1.9
   L-histidinol-phosphate + 2-Oxoglutarate <=> L-Glutamate + imidazole acetol-phosphate  (cytosol)

5. 1-(5-Phospho-D-ribosyl)-ATP:pyrophosphate phosphoribosyl-transferase (rxn00789), EC 2.4.2.17
   ATP + PRPP => PPi + Phosphoribosyl-ATP  (cytosol)

6. Phosphoribosyl-ATP pyrophosphohydrolase (rxn02834), EC 3.6.1.31
   H2O + Phosphoribosyl-ATP => PPi + Phosphoribosyl-AMP  (cytosol)

7. 1-(5-phospho-D-ribosyl)-AMP 1,6-hydrolase (rxn02835), EC 3.5.4.19
   H2O + Phosphoribosyl-AMP <=> phosphoribosylformiminoaicar-phosphate  (cytosol)

8. N-(5'-Phospho-D-ribosylformimino)-5-amino-1- (rxn03175), EC 5.3.1.16
   phosphoribosylformiminoaicar-phosphate <=> phosphoribulosylformimino-AICAR-phosphate  (cytosol)

9. Imidazole-glycerol-3-phosphate synthase (rxn03135), EC 2.4.2.-
   L-Glutamine + phosphoribulosylformimino-AICAR-phosphate => H+ + L-Glutamate + AICAR + D-erythro-imidazol-glycerol-phosphate  (cytosol)

10. D-erythro-1-(Imidazol-4-yl)glycerol 3-phosphate hydro-lyase (rxn02473), EC 4.2.1.19
   D-erythro-imidazol-glycerol-phosphate => H2O + imidazole acetol-phosphate  (cytosol)